One subsystem of Gut microbiome atlas model msp_0567, a genome-scale metabolic model of Firmicutes bacterium CAG:475 (metagenomic species pangenome msp_0567): 3 reactions.
The model file names no subsystems; reactions are grouped by the subsystem or pathway that their identifiers have in BiGG, VMH, KEGG or MetaCyc, so a group may be only a fragment of its pathway.

- 2 NADPH + 2 H+ + Trinitrotoluene => H2O + 2 NADP + 4-Hydroxylamino-2,6-dinitrotoluene in the cytosol. rxn07804 (EC 1.-.-.-), no gene assigned.
- 2 NADH + 2 H+ + Trinitrotoluene => H2O + 2 NAD + 4-Hydroxylamino-2,6-dinitrotoluene in the cytosol. rxn07807 (EC 1.-.-.-), no gene assigned.
- 2 NADH + 2 H+ + Trinitrotoluene <=> H2O + 2 NAD + 2-Hydroxylamino-4,6-dinitrotoluene in the cytosol. rxn07832 (EC 1.-.-.-), no gene assigned.

Subsystem: Nitrotoluene degradation